One subsystem of AGORA2 Staphylococcus aureus subsp aureus VRS7, a genome-scale metabolic model of Staphylococcus aureus subsp aureus VRS7, version 2.01: 7 reactions and 8 genes.

- 1-Pyrroline-5-carboxylate + 2 H2O + NAD+ → L-glutamate + H+ + NADH in the cytosol. 1-pyrroline-5-carboxylate dehydrogenase (EC 1.5.1.12), encoded by MQM_RS17935.
- ATP + L-glutamate + Ammonium → ADP + L-glutamine + H+ + phosphate in the cytosol. Glutamine Synthetase (EC 6.3.1.2), encoded by 1116220.3.1255_18.peg.
- 2 L-glutamate + NADP+ ⇌ 2-Oxoglutarate + L-glutamine + H+ + NADPH in the cytosol. L-Glutamate:NADP+ oxidoreductase (transaminating) (EC 1.4.1.13), encoded by MQM_RS06835 and MQM_RS06840.
- 2-Oxoglutarate + D-alanine ⇌ D-Glutamate + Pyruvate in the cytosol. D-alanine transaminase (EC 2.6.1.21), encoded by MQM_RS13600.
- D-Glutamate ⇌ L-glutamate in the cytosol. glutamate racemase (EC 5.1.1.3), encoded by 1116220.3.1091.peg.
- 2-Oxoglutarate + L-glutamine + H+ + NADH → 2 L-glutamate + NAD+ in the cytosol. glutamate synthase (NADH2) (EC 1.4.1.13), encoded by 1116220.3.433_1.peg or 1116220.3.434_2.peg.
- L-Glutamate 5-semialdehyde + H2O + NAD+ → L-glutamate + 2 H+ + NADH in the cytosol. 1-pyrroline-5-carboxylate dehydrogenase (EC 1.5.1.12), encoded by MQM_RS17935.

Subsystem: Glutamate metabolism